MegaModel for ASV00190;seqs=154591;samples=417 from 1 members (ModelSEED/MicrobiomeNotebooks): Cofactor biosynthesis: Thiamine (B1)
Organism: Clostridium sp. SS2/1
5 reactions and 5 genes.
The model file names no subsystems; reactions are grouped by the subsystem or pathway that their identifiers have in BiGG, VMH, KEGG or MetaCyc, so a group may be only a fragment of its pathway.

- 5-amino-1-(5-phospho-D-ribosyl)imidazole + S-Adenosyl-L-methionine -> carbon monoxide + 4-Amino-2-methyl-5-phosphomethylpyrimidine + 5-Deoxyadenosine + Formate + 2 H+ + L-methionine in the cytosol. 4-amino-2-methyl-5-phosphomethylpyrimidine synthetase, encoded by 411484.7.2504_16.peg.
- Adenylyl-[ThiS protein] + S-sulfanylcysteine-[IscS protein] + NADPH <-> HS-[IscS protein] + AMP + NADP+ + Thiocarboxy-[ThiS protein] in the cytosol. tRNA uracil 4-sulfurtransferase, encoded by 411484.7.551_21.peg.
- Thiocarboxy-[ThiS protein] + 1-deoxy-D-xylulose 5-phosphate + Iminoglycine <-> 2-[(2R,5Z)-2-Carboxy-4-methylthiazol-5(2H)-ylidene]ethyl phosphate + 2 H2O + H+ + [ThiS protein] in the cytosol. Thiazole synthase, encoded by 411484.7.1296.peg.
- 2-[(2R,5Z)-2-Carboxy-4-methylthiazol-5(2H)-ylidene]ethyl phosphate <-> 4-Methyl-5-[2-(phosphonooxy)ethyl]-1,3-thiazole-2-carboxylate in the cytosol. Thiazole tautomerase (TenI), encoded by 411484.7.735_3.peg.
- 2-Methyl-4-amino-5-hydroxymethylpyrimidine diphosphate + 4-Methyl-5-[2-(phosphonooxy)ethyl]-1,3-thiazole-2-carboxylate + 2 H+ <-> CO2 + Diphosphate + Thiamin monophosphate in the cytosol. Thiamine-phosphate diphosphorylase, encoded by 411484.7.588_5.peg.